One subsystem of Oscillatoria-nigro-viridis (paromita98/RECONSTRUCTION-OF-GENOME-SCALE-METABOLIC-MODEL), a genome-scale metabolic model of an organism or community that the file does not name: 3 reactions and 2 genes.

- ATP + L-Aspartate <-> ADP + 4-Phospho-L-aspartate in the cytosol. ATP:L-aspartate 4-phosphotransferase (EC 2.7.2.4), encoded by NC_019729_1_3693819_3695090. KEGG R00480; MetaNetX MNXR96085.
- Phosphate + NADP + L-Aspartate4-semialdehyde <-> H+ + NADPH + 4-Phospho-L-aspartate in the cytosol. L-Aspartate-4-semialdehyde:NADP+ oxidoreductase (phosphorylating) (EC 1.2.1.11), encoded by NC_019729_1_6929589_6928600. KEGG R02291; MetaNetX MNXR96039.
- 3-Hydroxypropanoyl-CoA <-> H2O + Acrylyl-CoA in the cytosol. 3-Hydroxypropionyl-CoA hydro-lyase (EC 4.2.1.116), no gene assigned. KEGG R03045; MetaNetX MNXR100691.

Genes: NC_019729_1_3693819_3695090, NC_019729_1_6929589_6928600

Subsystem: platensimycin biosynthesis